A KEGG organism pathway
Organism: Salmonella enterica subsp. enterica serovar Typhimurium T000240 (Prokaryotes > Bacteria > Enterobacteria > Salmonella)
The steps and any description are KEGG's general ones. This genome's genes are matched to them by orthology.

[Reaction sequence 1]
1) ADP => dADP. dADP + Thioredoxin disulfide + H2O <=> Thioredoxin + ADP (R02017, EC 1.17.4.1). Catalysed by ribonucleoside-diphosphate reductase alpha chain: STMDT12_C22980, STMDT12_C28610; ribonucleoside-diphosphate reductase beta chain: nrdB (STMDT12_C22990), nrdF (STMDT12_C28620).
2) dADP <=> dATP. ATP + dADP <=> ADP + dATP (R01137, EC 2.7.4.6). Catalysed by nucleoside-diphosphate kinase: ndk (STMDT12_C25440).
3) New starting compound: GDP => dGDP. dGDP + Thioredoxin disulfide + H2O <=> GDP + Thioredoxin (R02019, EC 1.17.4.1). Catalysed by ribonucleoside-diphosphate reductase alpha chain: STMDT12_C22980, STMDT12_C28610; ribonucleoside-diphosphate reductase beta chain: nrdB, nrdF.
4) dGDP <=> dGTP. ATP + dGDP <=> ADP + dGTP (R01857, EC 2.7.4.6). Catalysed by nucleoside-diphosphate kinase: ndk.
5) New starting compound: CDP => dCDP. dCDP + Thioredoxin disulfide + H2O <=> Thioredoxin + CDP (R02024, EC 1.17.4.1). Catalysed by ribonucleoside-diphosphate reductase alpha chain: STMDT12_C22980, STMDT12_C28610; ribonucleoside-diphosphate reductase beta chain: nrdB, nrdF.
6) dCDP <=> dCTP. ATP + dCDP <=> ADP + dCTP (R02326, EC 2.7.4.6). Catalysed by nucleoside-diphosphate kinase: ndk.
7) New starting compound: UDP <=> dUDP. dUDP + Thioredoxin disulfide + H2O <=> Thioredoxin + UDP (R02018, EC 1.17.4.1). Catalysed by ribonucleoside-diphosphate reductase alpha chain: STMDT12_C22980, STMDT12_C28610; ribonucleoside-diphosphate reductase beta chain: nrdB, nrdF.
8) dUDP <=> dUTP. ATP + dUDP <=> ADP + dUTP (R02331, EC 2.7.4.6). Catalysed by nucleoside-diphosphate kinase: ndk.

[Reaction sequence 2]
1) UDP <=> dUDP. Reaction R02018 (STMDT12_C22980, STMDT12_C28610, nrdB, nrdF), as in step 7 of reaction sequence 1.
2) dUDP <=> dUTP. Reaction R02331 (ndk), as in step 8 of reaction sequence 1.
3) dUTP => dUMP. dUTP + H2O <=> dUMP + Diphosphate (R02100, EC 3.6.1.23). Catalysed by dUTP diphosphatase: dut (STMDT12_C37880).
4) dUMP => dTMP. dUMP + 5,10-Methylenetetrahydrofolate <=> Dihydrofolate + dTMP (R02101, EC 2.1.1.45). Catalysed by thymidylate synthase: thyA (STMDT12_C30510).
5) dTMP => dTDP. ATP + dTMP <=> ADP + dTDP (R02094, EC 2.7.4.9). Catalysed by dTMP kinase: tmk (STMDT12_C12190).
6) dTDP <=> dTTP. ATP + dTDP <=> ADP + dTTP (R02093, EC 2.7.4.6). Catalysed by nucleoside-diphosphate kinase: ndk.

[Reaction sequence 3]
1) IMP => Xanthosine 5'-phosphate. IMP + NAD+ + H2O <=> Xanthosine 5'-phosphate + NADH + H+ (R01130, EC 1.1.1.205). Catalysed by IMP dehydrogenase: STMDT12_C25280.
2) Xanthosine 5'-phosphate => GMP. ATP + Xanthosine 5'-phosphate + Ammonia <=> AMP + Diphosphate + GMP (R01230, EC 6.3.5.2). Catalysed by GMP synthase (glutamine-hydrolysing): STMDT12_C24560, guaA (STMDT12_C25270). Alternatively: ATP + Xanthosine 5'-phosphate + L-Glutamine + H2O <=> AMP + Diphosphate + GMP + L-Glutamate (R01231, EC 6.3.5.2). Catalysed by GMP synthase (glutamine-hydrolysing): STMDT12_C24560, guaA.
3) GMP <=> GDP. ATP + GMP <=> ADP + GDP (R00332, EC 2.7.4.8). Catalysed by guanylate kinase: gmk (STMDT12_C37970).
4) GDP <=> GTP. ATP + GDP <=> ADP + GTP (R00330, EC 2.7.4.6). Catalysed by nucleoside-diphosphate kinase: ndk.

[Reaction sequence 4]
1) UMP <=> UDP. ATP + UMP <=> ADP + UDP (R00158, EC 2.7.4.22). Catalysed by uridylate kinase: pyrH (STMDT12_C02190).
2) UDP <=> UTP. ATP + UDP <=> ADP + UTP (R00156, EC 2.7.4.6). Catalysed by nucleoside-diphosphate kinase: ndk.
3) UTP => CTP. ATP + UTP + Ammonia <=> ADP + Orthophosphate + CTP (R00571, EC 6.3.4.2). Catalysed by CTP synthase: pyrG (STMDT12_C30050). Alternatively: ATP + UTP + L-Glutamine + H2O <=> ADP + Orthophosphate + CTP + L-Glutamate (R00573, EC 6.3.4.2). Catalysed by CTP synthase: pyrG.
4) CTP <=> CDP. ATP + CDP <=> ADP + CTP (R00570, EC 2.7.4.6). Catalysed by nucleoside-diphosphate kinase: ndk.

[Reaction sequence 5]
1) IMP => N6-(1,2-Dicarboxyethyl)-AMP. GTP + IMP + L-Aspartate <=> GDP + Orthophosphate + N6-(1,2-Dicarboxyethyl)-AMP (R01135, EC 6.3.4.4). Catalysed by adenylosuccinate synthase: STMDT12_C44950.
2) N6-(1,2-Dicarboxyethyl)-AMP => AMP. N6-(1,2-Dicarboxyethyl)-AMP <=> Fumarate + AMP (R01083, EC 4.3.2.2). Catalysed by adenylosuccinate lyase: STMDT12_C12510.
3) AMP <=> ADP. ATP + AMP <=> 2 ADP (R00127, EC 2.7.4.3). Catalysed by adenylate kinase: adk (STMDT12_C05510).
4) ADP <=> ATP. ATP + NDP <=> ADP + Nucleoside triphosphate (R00331, EC 2.7.4.6). Catalysed by nucleoside-diphosphate kinase: ndk.

[Reaction sequence 6 (genes listed for only part of it)]
1) AMP => IMP. Reaction R00181. No gene is listed for this step.
2) IMP => Inosine. IMP + H2O <=> Inosine + Orthophosphate (R01126, EC 3.1.3.5, 3.1.3.-). Catalysed by 5'-nucleotidase: STMDT12_C07370; 5'/3'-nucleotidase: surE (STMDT12_C29760); 5'-nucleotidase / UDP-sugar diphosphatase: ushA (STMDT12_C05580); GMP/IMP 5'-nucleotidase: STMDT12_C35510.
3) From the substrate of step 1: AMP => Adenosine. AMP + H2O <=> Adenosine + Orthophosphate (R00183, EC 3.1.3.5). Catalysed by 5'-nucleotidase: STMDT12_C07370; 5'/3'-nucleotidase: surE; 5'-nucleotidase / UDP-sugar diphosphatase: ushA.
4) Adenosine => Inosine. Adenosine + H2O <=> Inosine + Ammonia (R01560, EC 3.5.4.4). Catalysed by adenosine deaminase: STMDT12_C14770; purine-nucleoside/S-methyl-5'-thioadenosine phosphorylase / adenosine deaminase: STMDT12_C26820.
5) Inosine <=> Hypoxanthine. Inosine + Orthophosphate <=> Hypoxanthine + alpha-D-Ribose 1-phosphate (R01863, EC 2.4.2.1). Catalysed by purine-nucleoside phosphorylase: STMDT12_C24400; purine-nucleoside phosphorylase: deoD (STMDT12_C46950); purine-nucleoside/S-methyl-5'-thioadenosine phosphorylase / adenosine deaminase: STMDT12_C26820; purine/pyrimidine-nucleoside phosphorylase: STMDT12_C04530.
6) Hypoxanthine => Xanthine. Reaction R01768 or R01769. No gene is listed for this step.
7) Xanthine => Urate. Reaction R02103 or R02107. No gene is listed for this step.

[Reaction sequence 7 (genes listed for only part of it)]
1) GMP => Guanosine. GMP + H2O <=> Guanosine + Orthophosphate (R01227, EC 3.1.3.5, 3.1.3.-). Catalysed by 5'-nucleotidase: STMDT12_C07370; 5'/3'-nucleotidase: surE; 5'-nucleotidase / UDP-sugar diphosphatase: ushA; GMP/IMP 5'-nucleotidase: STMDT12_C35510.
2) Guanosine <=> Guanine. Guanosine + Orthophosphate <=> Guanine + alpha-D-Ribose 1-phosphate (R02147, EC 2.4.2.1). Catalysed by purine-nucleoside phosphorylase: STMDT12_C24400; purine-nucleoside phosphorylase: deoD; purine-nucleoside/S-methyl-5'-thioadenosine phosphorylase / adenosine deaminase: STMDT12_C26820; purine/pyrimidine-nucleoside phosphorylase: STMDT12_C04530.
3) Guanine => Xanthine. Reaction R01676. No gene is listed for this step.
4) Xanthine => Urate. Reaction R02103 or R02107. No gene is listed for this step.

[Further reactions]
* AMP => Adenine. AMP + H2O <=> Adenine + D-Ribose 5-phosphate (R00182, EC 3.2.2.4). Catalysed by AMP nucleosidase: STMDT12_C20340; pyrimidine/purine-5'-nucleotide nucleosidase: STMDT12_C30210.
* Adenine <=> AMP. AMP + Diphosphate <=> Adenine + 5-Phospho-alpha-D-ribose 1-diphosphate (R00190, EC 2.4.2.7). Catalysed by adenine phosphoribosyltransferase: STMDT12_C05460.
* Hypoxanthine => IMP. IMP + Diphosphate <=> Hypoxanthine + 5-Phospho-alpha-D-ribose 1-diphosphate (R01132, EC 2.4.2.8). Catalysed by hypoxanthine phosphoribosyltransferase: STMDT12_C01710.
* GMP => IMP. IMP + Ammonia + NADP+ <=> GMP + NADPH + H+ (R01134, EC 1.7.1.7). Catalysed by GMP reductase: STMDT12_C01420.
* dGTP => Deoxyguanosine. dGTP + H2O <=> Deoxyguanosine + Triphosphate (R01856, EC 3.1.5.1). Catalysed by dGTPase: dgt (STMDT12_C02090).
* dGMP => Deoxyguanosine. dGMP + H2O <=> Deoxyguanosine + Orthophosphate (R01968, EC 3.1.3.5, 3.1.3.89). Catalysed by 5'-nucleotidase: STMDT12_C07370; 5'/3'-nucleotidase: surE; 5'-deoxynucleotidase: STMDT12_C23530; 5'-nucleotidase / UDP-sugar diphosphatase: ushA.
* Deoxyguanosine <=> Guanine. Deoxyguanosine + Orthophosphate <=> Guanine + 2-Deoxy-D-ribose 1-phosphate (R01969, EC 2.4.2.1). Catalysed by purine-nucleoside phosphorylase: STMDT12_C24400; purine-nucleoside phosphorylase: deoD.
* Guanine => GMP. GMP + Diphosphate <=> Guanine + 5-Phospho-alpha-D-ribose 1-diphosphate (R01229, EC 2.4.2.22, 2.4.2.8). Catalysed by hypoxanthine phosphoribosyltransferase: STMDT12_C01710; xanthine phosphoribosyltransferase: STMDT12_C03180.
* dGMP <=> dGDP. ATP + dGMP <=> ADP + dGDP (R02090, EC 2.7.4.8). Catalysed by guanylate kinase: gmk.
* CMP => Cytosine. CMP + H2O <=> Cytosine + D-Ribose 5-phosphate (R00510, EC 3.2.2.10). Catalysed by pyrimidine/purine-5'-nucleotide nucleosidase: STMDT12_C30210.
* Cytosine => Uracil. Cytosine + H2O <=> Uracil + Ammonia (R00974, EC 3.5.4.1). Catalysed by cytosine/creatinine deaminase: STMDT12_C33920.
* Uracil => UMP. UMP + Diphosphate <=> Uracil + 5-Phospho-alpha-D-ribose 1-diphosphate (R00966, EC 2.4.2.9). Catalysed by uracil phosphoribosyltransferase: upp (STMDT12_C25170).
* UMP => Uridine. UMP + H2O <=> Uridine + Orthophosphate (R00963, EC 3.1.3.5, 3.1.3.-). Catalysed by 5'-nucleotidase: STMDT12_C07370; 5'/3'-nucleotidase: surE; pyrimidine 5'-nucleotidase: STMDT12_C46840; 5'-nucleotidase / UDP-sugar diphosphatase: ushA.
* Uridine => UMP. ATP + Uridine <=> ADP + UMP (R00964, EC 2.7.1.48). Catalysed by uridine kinase: STMDT12_C21440.
* UMP => Uracil. UMP + H2O <=> Uracil + D-Ribose 5-phosphate (R12955, EC 3.2.2.10). Catalysed by pyrimidine/purine-5'-nucleotide nucleosidase: STMDT12_C30210.
* Uridine => UMP. GTP + Uridine <=> GDP + UMP (R00968, EC 2.7.1.48). Catalysed by uridine kinase: STMDT12_C21440.
* Uridine => Uracil. Uridine + H2O <=> Uracil + D-Ribose (R01080, EC 3.2.2.3, 3.2.2.8). Catalysed by pyrimidine-specific ribonucleoside hydrolase: rihA (STMDT12_C07240); non-specific riboncleoside hydrolase: STMDT12_C00520.
* Uridine <=> Uracil. Uridine + Orthophosphate <=> Uracil + alpha-D-Ribose 1-phosphate (R01876, EC 2.4.2.2, 2.4.2.3). Catalysed by uridine phosphorylase: STMDT12_C41180; purine/pyrimidine-nucleoside phosphorylase: STMDT12_C04530.
* CMP => Cytidine. CMP + H2O <=> Cytidine + Orthophosphate (R00511, EC 3.1.3.5, 3.1.3.-). Catalysed by 5'-nucleotidase: STMDT12_C07370; 5'/3'-nucleotidase: surE; pyrimidine 5'-nucleotidase: STMDT12_C46840; 5'-nucleotidase / UDP-sugar diphosphatase: ushA.
* Cytidine => CMP. ATP + Cytidine <=> ADP + CMP (R00513, EC 2.7.1.48). Catalysed by uridine kinase: STMDT12_C21440.
* CMP <=> CDP. ATP + CMP <=> ADP + CDP (R00512, EC 2.7.4.25). Catalysed by CMP/dCMP kinase: cmk (STMDT12_C09970).
* Cytidine => CMP. GTP + Cytidine <=> GDP + CMP (R00517, EC 2.7.1.48). Catalysed by uridine kinase: STMDT12_C21440.
* Cytidine => Uridine. Cytidine + H2O <=> Uridine + Ammonia (R01878, EC 3.5.4.5). Catalysed by cytidine deaminase: STMDT12_C22040.
* Cytidine => Cytosine. Cytidine + H2O <=> Cytosine + D-Ribose (R02137, EC 3.2.2.8). Catalysed by pyrimidine-specific ribonucleoside hydrolase: rihA; non-specific riboncleoside hydrolase: STMDT12_C00520.
* Cytidine <=> Cytosine. Cytidine + Orthophosphate <=> Cytosine + alpha-D-Ribose 1-phosphate (R02296, EC 2.4.2.2). Catalysed by purine/pyrimidine-nucleoside phosphorylase: STMDT12_C04530.
* dCTP => dCMP. dCTP + H2O <=> dCMP + Diphosphate (R01668, EC 3.6.1.65). Catalysed by (d)CTP diphosphatase: STMDT12_C13180.
* dUMP => dUDP. ATP + dUMP <=> ADP + dUDP (R02098, EC 2.7.4.9). Catalysed by dTMP kinase: tmk.
* dUMP => Deoxyuridine. dUMP + H2O <=> Deoxyuridine + Orthophosphate (R02102, EC 3.1.3.5, 3.1.3.89, 3.1.3.-). Catalysed by 5'-nucleotidase: STMDT12_C07370; 5'/3'-nucleotidase: surE; 5'-deoxynucleotidase: STMDT12_C23530; pyrimidine 5'-nucleotidase: STMDT12_C46840; 5'-nucleotidase / UDP-sugar diphosphatase: ushA.
* Deoxyuridine => dUMP. ATP + Deoxyuridine <=> ADP + dUMP (R02099, EC 2.7.1.21). Catalysed by thymidine kinase: STMDT12_C17720.
* dCMP => Deoxycytidine. dCMP + H2O <=> Deoxycytidine + Orthophosphate (R01664, EC 3.1.3.5, 3.1.3.89, 3.1.3.-). Catalysed by 5'-nucleotidase: STMDT12_C07370; 5'/3'-nucleotidase: surE; 5'-deoxynucleotidase: STMDT12_C23530; pyrimidine 5'-nucleotidase: STMDT12_C46840; 5'-nucleotidase / UDP-sugar diphosphatase: ushA.
* dCMP <=> dCDP. ATP + dCMP <=> ADP + dCDP (R01665, EC 2.7.4.25). Catalysed by CMP/dCMP kinase: cmk.
* Deoxycytidine => Deoxyuridine. Deoxycytidine + H2O <=> Deoxyuridine + Ammonia (R02485, EC 3.5.4.5). Catalysed by cytidine deaminase: STMDT12_C22040.
* dCTP => dUTP. dCTP + H2O <=> dUTP + Ammonia (R02325, EC 3.5.4.13). Catalysed by dCTP deaminase: dcd (STMDT12_C21430).
* dTMP => Thymidine. dTMP + H2O <=> Thymidine + Orthophosphate (R01569, EC 3.1.3.5, 3.1.3.89, 3.1.3.-). Catalysed by 5'-nucleotidase: STMDT12_C07370; 5'/3'-nucleotidase: surE; 5'-deoxynucleotidase: STMDT12_C23530; pyrimidine 5'-nucleotidase: STMDT12_C46840; 5'-nucleotidase / UDP-sugar diphosphatase: ushA.
* Thymidine => dTMP. ATP + Thymidine <=> ADP + dTMP (R01567, EC 2.7.1.21). Catalysed by thymidine kinase: STMDT12_C17720.
* dTMP => Thymine. dTMP + H2O <=> Thymine + 2-Deoxy-D-ribose 1-phosphate (R12956, EC 3.2.2.10). Catalysed by pyrimidine/purine-5'-nucleotide nucleosidase: STMDT12_C30210.
* Thymidine <=> Thymine. Thymidine + Orthophosphate <=> Thymine + 2-Deoxy-D-ribose 1-phosphate (R01570, EC 2.4.2.2, 2.4.2.4). Catalysed by thymidine phosphorylase: deoA (STMDT12_C46930); purine/pyrimidine-nucleoside phosphorylase: STMDT12_C04530.
* dTTP => dTMP. dTTP + H2O <=> dTMP + Diphosphate (R11323, EC 3.6.1.9, 3.6.1.-). Catalysed by nucleoside triphosphate diphosphatase: mazG (STMDT12_C30060); nucleoside triphosphate pyrophosphatase: STMDT12_C34300.
* Inosine <=> IMP. ATP + Inosine <=> ADP + IMP (R01131, EC 2.7.1.73). Catalysed by inosine kinase: STMDT12_C05540.
* Adenosine <=> Adenine. Adenosine + Orthophosphate <=> Adenine + alpha-D-Ribose 1-phosphate (R01561, EC 2.4.2.1). Catalysed by purine-nucleoside phosphorylase: STMDT12_C24400; purine-nucleoside phosphorylase: deoD; purine-nucleoside/S-methyl-5'-thioadenosine phosphorylase / adenosine deaminase: STMDT12_C26820; purine/pyrimidine-nucleoside phosphorylase: STMDT12_C04530.
* Xanthine => Xanthosine 5'-phosphate. Xanthosine 5'-phosphate + Diphosphate <=> Xanthine + 5-Phospho-alpha-D-ribose 1-diphosphate (R02142, EC 2.4.2.22, 2.4.2.8). Catalysed by hypoxanthine phosphoribosyltransferase: STMDT12_C01710; xanthine phosphoribosyltransferase: STMDT12_C03180.
* Xanthosine 5'-phosphate => Xanthosine. Xanthosine 5'-phosphate + H2O <=> Xanthosine + Orthophosphate (R02719, EC 3.1.3.5). Catalysed by 5'-nucleotidase: STMDT12_C07370; 5'/3'-nucleotidase: surE; 5'-nucleotidase / UDP-sugar diphosphatase: ushA.
* Xanthosine <=> Xanthine. Xanthosine + Orthophosphate <=> Xanthine + alpha-D-Ribose 1-phosphate (R02297, EC 2.4.2.1). Catalysed by purine-nucleoside phosphorylase: STMDT12_C24400; purine-nucleoside phosphorylase: deoD; purine/pyrimidine-nucleoside phosphorylase: STMDT12_C04530.
* ATP => AMP. ATP + H2O <=> AMP + Diphosphate (R00087, EC 3.6.1.9). Catalysed by nucleoside triphosphate diphosphatase: mazG.
* ATP => dATP. ATP + Formate <=> dATP + CO2 + H2O (R11634, EC 1.1.98.6). Catalysed by ribonucleoside-triphosphate reductase (formate): STMDT12_C45790.
* GTP => GMP. GTP + H2O <=> GMP + Diphosphate (R00426, EC 3.6.1.9). Catalysed by nucleoside triphosphate diphosphatase: mazG.
* GTP => dGTP. GTP + Formate <=> dGTP + CO2 + H2O (R11633, EC 1.1.98.6). Catalysed by ribonucleoside-triphosphate reductase (formate): STMDT12_C45790.
* UTP => UMP. UTP + H2O <=> UMP + Diphosphate (R00662, EC 3.6.1.9, 3.6.1.-). Catalysed by nucleoside triphosphate diphosphatase: mazG; nucleoside triphosphate pyrophosphatase: STMDT12_C34300; UTP pyrophosphatase: STMDT12_C32790.
* UTP => dUTP. UTP + Formate <=> dUTP + CO2 + H2O (R11635, EC 1.1.98.6). Catalysed by ribonucleoside-triphosphate reductase (formate): STMDT12_C45790.
* CTP => CMP. CTP + H2O <=> CMP + Diphosphate (R00515, EC 3.6.1.65, 3.6.1.9, 3.6.1.-). Catalysed by nucleoside triphosphate diphosphatase: mazG; nucleoside triphosphate pyrophosphatase: STMDT12_C34300; (d)CTP diphosphatase: STMDT12_C13180.
* CTP => dCTP. CTP + Formate <=> dCTP + CO2 + H2O (R11636, EC 1.1.98.6). Catalysed by ribonucleoside-triphosphate reductase (formate): STMDT12_C45790.
* Guanosine <=> GMP. ATP + Guanosine <=> ADP + GMP (R01228, EC 2.7.1.73). Catalysed by inosine kinase: STMDT12_C05540.
* XTP => Xanthosine 5'-phosphate. XTP + H2O <=> Xanthosine 5'-phosphate + Diphosphate (R02720, EC 3.6.1.66). Catalysed by XTP/dITP diphosphohydrolase: STMDT12_C31560.
* dIDP <=> dITP. ATP + dIDP <=> ADP + dITP (R03530, EC 2.7.4.6). Catalysed by nucleoside-diphosphate kinase: ndk.
* dITP => 2'-Deoxyinosine 5'-phosphate. dITP + H2O <=> 2'-Deoxyinosine 5'-phosphate + Diphosphate (R03531, EC 3.6.1.66). Catalysed by XTP/dITP diphosphohydrolase: STMDT12_C31560.
* 2'-Deoxyinosine 5'-phosphate => Deoxyinosine. 2'-Deoxyinosine 5'-phosphate + H2O <=> Deoxyinosine + Orthophosphate (R12958, EC 3.1.3.5, 3.1.3.89). Catalysed by 5'-nucleotidase: STMDT12_C07370; 5'/3'-nucleotidase: surE; 5'-deoxynucleotidase: STMDT12_C23530; 5'-nucleotidase / UDP-sugar diphosphatase: ushA.
* Deoxyinosine <=> Hypoxanthine. Deoxyinosine + Orthophosphate <=> Hypoxanthine + 2-Deoxy-D-ribose 1-phosphate (R02748, EC 2.4.2.1). Catalysed by purine-nucleoside phosphorylase: STMDT12_C24400; purine-nucleoside phosphorylase: deoD.
* XTP => XDP. XTP + H2O <=> XDP + Orthophosphate (R12589, EC 3.6.1.73). Catalysed by inosine/xanthosine triphosphatase: STMDT12_C47090.
* ITP => IDP. ITP + H2O <=> IDP + Orthophosphate (R00719, EC 3.6.1.73). Catalysed by inosine/xanthosine triphosphatase: STMDT12_C47090.
* IDP <=> ITP. ATP + IDP <=> ADP + ITP (R00722, EC 2.7.4.6). Catalysed by nucleoside-diphosphate kinase: ndk.
* dAMP <=> dADP. ATP + dAMP <=> ADP + dADP (R01547, EC 2.7.4.3). Catalysed by adenylate kinase: adk.
* dAMP => Deoxyadenosine. dAMP + H2O <=> Deoxyadenosine + Orthophosphate (R02088, EC 3.1.3.5, 3.1.3.89). Catalysed by 5'-nucleotidase: STMDT12_C07370; 5'/3'-nucleotidase: surE; 5'-deoxynucleotidase: STMDT12_C23530; 5'-nucleotidase / UDP-sugar diphosphatase: ushA.
* Deoxyadenosine => Deoxyinosine. Deoxyadenosine + H2O <=> Deoxyinosine + Ammonia (R02556, EC 3.5.4.4). Catalysed by adenosine deaminase: STMDT12_C14770.
* Deoxyadenosine <=> Adenine. Deoxyadenosine + Orthophosphate <=> Adenine + 2-Deoxy-D-ribose 1-phosphate (R02557, EC 2.4.2.1). Catalysed by purine-nucleoside phosphorylase: STMDT12_C24400; purine-nucleoside phosphorylase: deoD.

This pathway is Nucleotide metabolism - Salmonella enterica subsp. enterica serovar Typhimurium T000240.
KEGG pathway sem01232
Class: Pathway map

[Modules complete in this genome]
* Adenine ribonucleotide biosynthesis, IMP => ADP,ATP (M00049)
* Guanine ribonucleotide biosynthesis, IMP => GDP,GTP (M00050)
* Pyrimidine ribonucleotide biosynthesis, UMP => UDP/UTP,CDP/CTP (M00052)
* Deoxyribonucleotide biosynthesis, ADP/GDP/CDP/UDP => dATP/dGTP/dCTP/dUTP (M00053)
* Pyrimidine deoxyribonucleotide biosynthesis, UDP => dTTP (M00938)
